# Non-homologous end-joining - Brevibacterium sp. BDJS002
KEGG pathway breb03450
Organism: Brevibacterium sp. BDJS002 (Prokaryotes > Bacteria > Actinomycetota > Brevibacterium)
Genes are placed on KEGG's reference pathway by orthology. The organism may not use every step.
Only part of this genome's gene assignments is listed here.
Class: Genetic Information Processing > Replication and repair

## Genes
- PGC08_15450: ATP-dependent DNA ligase [K01971; EC 6.5.1.1]
- PGC08_15455: Ku protein [K10979]
